AGORA2 Escherichia coli 99 0815: Lipopolysaccharide biosynthesis
Organism: Escherichia coli 99 0815
30 reactions and 33 genes.

1. 3-deoxy-D-manno-octulosonic-acid 8-phosphate synthease, reversible (KDOPSr), EC 2.5.1.55
   D-Arabinose 5-phosphate + H2O + Phosphoenolpyruvate <=> 3-Deoxy-D-manno-octulosonate 8-phosphate + phosphate  (cytosol)
   Genes: BC13_RS17080
   MetaNetX MNXR3176

2. 3-deoxy-manno-octulosonate-8-phosphatase (KDOPP), EC 3.1.3.45
   H2O + 3-Deoxy-D-manno-octulosonate 8-phosphate => 3-Deoxy-D-manno-2-octulosonate + phosphate  (cytosol)
   Genes: BC13_RS06495
   MetaNetX MNXR3175

3. 3-deoxy-manno-octulosonate cytidylyltransferase (KDOCT2), EC 2.7.7.38
   CTP + 3-Deoxy-D-manno-2-octulosonate => CMP-3-deoxy-D-manno-octulosonate + Diphosphate  (cytosol)
   Genes: (WP_000011613.1 or BC13_RS11860) or (BC13_RS16095 or WP_000922446.1 or BC13_RS22785 or WP_000890958.1)
   MetaNetX MNXR69298

4. 3-deoxy-D-manno-octulosonic acid transferase (CDOSKT), EC 2.4.99.13
   CMP-3-deoxy-D-manno-octulosonate + KDO-lipid IV(A) <=> CMP + H+ + KDO(2)-lipid IV(A)  (cytosol)
   MetaNetX MNXR3620

5. Endotoxin Synthesis (lauroyl transferase) (EDTXS1), EC 2.3.1.-
   Dodecanoyl-ACP (n-C12:0ACP) + KDO(2)-lipid IV(A) => acyl carrier protein + KDO(2)-lipid IV(A) with laurate  (cytosol)
   Genes: BC13_RS10330 or BC13_RS18015 or BC13_RS15430 or BC13_RS13965
   MetaNetX MNXR37169

6. Endotoxin Synthesis (myristoyl transferase) (EDTXS2), EC 2.3.1.-
   KDO(2)-lipid IV(A) with laurate + Myristoyl-ACP (n-C14:0ACP) => acyl carrier protein + KDO(2)-lipid (A)  (cytosol)
   Genes: WP_000448391.1
   MetaNetX MNXR26675

7. heptosyltransferase I (LPS core synthesis) (HEPT1), EC 2.4.1.-
   ADP-L-glycero-D-manno-heptose + KDO(2)-lipid (A) => ADP + H+ + heptosyl-kdo2-lipidA  (cytosol)
   Genes: BC13_RS04565
   MetaNetX MNXR2941

8. heptosyltransferase II (LPS core synthesis) (HEPT2), EC 2.4.1.-
   ADP-L-glycero-D-manno-heptose + heptosyl-kdo2-lipidA => ADP + H+ + heptosyl-heptosyl-kdo2-lipidA  (cytosol)
   Genes: BC13_RS04570
   MetaNetX MNXR2942

9. LPS heptose kinase I (LPS core synthesis) (HEPK1), EC 2.7.1.166
   ATP + heptosyl-heptosyl-kdo2-lipidA => ADP + H+ + phospho-heptosyl-heptosyl-kdo2-lipidA  (cytosol)
   Genes: BC13_RS04530
   MetaNetX MNXR69227

10. heptosyltransferase III (LPS core synthesis) (HEPT3), EC 2.4.1.-
   ADP-L-glycero-D-manno-heptose + phospho-heptosyl-heptosyl-kdo2-lipidA => ADP + H+ + heptosyl-phospho-heptosyl-heptosyl-kdo2-lipidA  (cytosol)
   Genes: BC13_RS04520
   MetaNetX MNXR83108

11. LPS heptose kinase II (LPS core synthesis) (HEPK2), EC 2.7.1.167
   ATP + heptosyl-phospho-heptosyl-heptosyl-kdo2-lipidA => ADP + H+ + phospho-heptosyl-phospho-heptosyl-heptosyl-kdo2-lipidA  (cytosol)
   Genes: BC13_RS04540
   MetaNetX MNXR69228

12. 3-deoxy-D-manno-octulosonic acid transferase III (LPS core biosynthesis) (MOAT3C), EC 2.4.99.12
   CMP-3-deoxy-D-manno-octulosonate + phospho-heptosyl-phospho-heptosyl-heptosyl-kdo2-lipidA => CMP + H+ + kdo-phospho-heptosyl-phospho-heptosyl-heptosyl-kdo2-lipidA  (cytosol)
   MetaNetX MNXR69478

13. rhamnosyltransferase I (LPS core biosynthesis) (RHAT1), EC 2.4.1.-
   dTDP-L-rhamnose + kdo-phospho-heptosyl-phospho-heptosyl-heptosyl-kdo2-lipidA => dTDP + H+ + inner core oligosaccharide lipid A (E coli)  (cytosol)
   MetaNetX MNXR94267

14. glucosyltransferase I (LPS core synthesis) (GLCTR1), EC 2.4.1.-
   inner core oligosaccharide lipid A (E coli) + UDPglucose => glucosyl-inner core oligosaccharide lipid A + H+ + UDP  (cytosol)
   Genes: BC13_RS04525
   MetaNetX MNXR94192

15. galactosyltransferase I (LPS core synthesis) (GALT1), EC 2.4.1.-
   glucosyl-inner core oligosaccharide lipid A + UDPglucose => galactosyl-glucosyl-inner core oligosaccharide lipid A + H+ + UDP  (cytosol)
   MetaNetX MNXR69104

16. glucosyltransferase II (LPS core synthesis) (GLCTR2), EC 2.4.1.-
   galactosyl-glucosyl-inner core oligosaccharide lipid A + UDPglucose => glucosyl-galactosyl-glucosyl-inner core oligosaccharide lipid A + H+ + UDP  (cytosol)
   Genes: BC13_RS04535
   MetaNetX MNXR69158

17. glucosyltransferase III (LPS core synthesis) (GLCTR3), EC 2.4.1.-
   glucosyl-galactosyl-glucosyl-inner core oligosaccharide lipid A + UDPglucose => glucosyl-glucosyl-galactosyl-glucosyl-inner core oligosaccharide lipid A + H+ + UDP  (cytosol)
   MetaNetX MNXR69159

18. heptosyltransferase IV (LPS core synthesis) (HEPT4), EC 2.4.1.56
   ADP-L-glycero-D-manno-heptose + glucosyl-glucosyl-galactosyl-glucosyl-inner core oligosaccharide lipid A => ADP + core oligosaccharide lipid A + H+  (cytosol)
   Genes: BC13_RS04555
   MetaNetX MNXR83109

19. 3-deoxy-D-manno-octulosonic acid transferase (MOAT), EC 2.4.99.12
   CMP-3-deoxy-D-manno-octulosonate + 2,3,23-Tetrakis(beta-hydroxymyristoyl)-D-glucosaminyl-1,6-beta-D-glucosamine 1,4-bisphosphate => CMP + H+ + KDO-lipid IV(A)  (cytosol)
   MetaNetX MNXR3619

20. sedoheptulose 7-phosphate isomerase (reversible) (S7PIr), EC 5.3.1.-
   Sedoheptulose 7-phosphate <=> D-Glycero-D-manno-heptose 7-phosphate  (cytosol)
   MetaNetX MNXR19002

21. D-glycero-D-manno-heptose 7-phosphate kinase (GMHEPK), EC 2.7.1.167, 2.7.7.70
   ATP + D-Glycero-D-manno-heptose 7-phosphate => ADP + D-Glycero-D-manno-heptose 1,7-bisphosphate + H+  (cytosol)
   MetaNetX MNXR58824

22. D-glycero-D-manno-heptose 1,7-bisphosphate phosphatase (GMHEPPA), EC 3.1.3.82, 3.1.3.83
   D-Glycero-D-manno-heptose 1,7-bisphosphate + H2O => D-Glycero-D-manno-heptose 1-phosphate + phosphate  (cytosol)
   Genes: BC13_RS22655 or WP_001302045.1
   MetaNetX MNXR2786

23. D-glycero-D-manno-hepose 1-phosphate adenyltransferase (GMHEPAT), EC 2.7.1.167, 2.7.7.70
   ATP + D-Glycero-D-manno-heptose 1-phosphate + H+ => ADP-D-glycero-D-manno-heptose + Diphosphate  (cytosol)
   MetaNetX MNXR74523

24. ADP-D-glycero-D-manno-heptose epimerase (AGMHE), EC 5.1.3.20
   ADP-D-glycero-D-manno-heptose => ADP-L-glycero-D-manno-heptose  (cytosol)
   Genes: BC13_RS04575 or WP_001301833.1
   MetaNetX MNXR74422

25. dTDP-4-dehydrorhamnose reductase, reversible (TDPDRRr), EC 1.1.1.133
   dTDP-4-dehydro-6-deoxy-L-mannose(2-) + H+ + NADPH <=> dTDP-L-rhamnose + NADP+  (cytosol)
   MetaNetX MNXR69950

26. UDP-3-O-acetylglucosamine deacetylase (UHGADA), EC 3.5.1.108
   H2O + UDP-3-O-(3-hydroxytetradecanoyl)-N-acetylglucosamine => Acetate + UDP-3-O-(3-hydroxytetradecanoyl)-D-glucosamine  (cytosol)
   Genes: BC13_RS23155 or WP_000595482.1
   MetaNetX MNXR56025

27. UDP-3-O-(3-hydroxymyristoyl)glucosamine acyltransferase (U23GAAT), EC 2.3.1.191
   (R)-3-Hydroxytetradecanoyl-[acyl-carrier protein] + UDP-3-O-(3-hydroxytetradecanoyl)-D-glucosamine => acyl carrier protein + H+ + UDP-2,3-bis(3-hydroxytetradecanoyl)glucosamine  (cytosol)
   Genes: BC13_RS22765
   MetaNetX MNXR38093

28. Lipid A disaccaride synthase (LPADSS), EC 2.4.1.182
   2,3-Bis(3-hydroxytetradecanoyl)-beta-D-glucosaminyl 1-phosphate + UDP-2,3-bis(3-hydroxytetradecanoyl)glucosamine => H+ + Lipid A Disaccharide + UDP  (cytosol)
   Genes: WP_000139661.1 or BC13_RS22750
   MetaNetX MNXR55674

29. Tetraacyldisaccharide 4kinase (TDSK), EC 2.7.1.130
   ATP + Lipid A Disaccharide => ADP + H+ + 2,3,23-Tetrakis(beta-hydroxymyristoyl)-D-glucosaminyl-1,6-beta-D-glucosamine 1,4-bisphosphate  (cytosol)
   Genes: BC13_RS11845 or WP_000570541.1
   MetaNetX MNXR5010

30. UDP-sugar hydrolase (USHD), EC 3.6.1.45
   H2O + UDP-2,3-bis(3-hydroxytetradecanoyl)glucosamine => 2 H+ + 2,3-Bis(3-hydroxytetradecanoyl)-beta-D-glucosaminyl 1-phosphate + UMP  (cytosol)
   Genes: BC13_RS20940
   MetaNetX MNXR5314

Genes: BC13_RS04575, WP_001301833.1, BC13_RS10330, BC13_RS18015, BC13_RS15430, BC13_RS13965, WP_000448391.1, BC13_RS04525, BC13_RS04535, BC13_RS22655, WP_001302045.1, BC13_RS04530, BC13_RS04540, BC13_RS04565, BC13_RS04570, BC13_RS04520, BC13_RS04555, WP_000011613.1, BC13_RS11860, BC13_RS16095, WP_000922446.1, BC13_RS22785, WP_000890958.1, BC13_RS06495, BC13_RS17080, WP_000139661.1, BC13_RS22750, BC13_RS11845, WP_000570541.1, BC13_RS22765, BC13_RS23155, WP_000595482.1, BC13_RS20940